One subsystem of sci_secondary_model (kaist-sbml/gem), a genome-scale metabolic model of Streptomyces coelicolor A3(2): 12 reactions and 23 genes.
The model file names no subsystems; reactions are grouped by the subsystem or pathway that their identifiers have in BiGG, VMH, KEGG or MetaCyc, so a group may be only a fragment of its pathway.

1. 2-dehydro-3-deoxy-phosphogluconate aldolase, EC 4.1.2.14, 4.1.2.55
   2-Dehydro-3-deoxy-D-gluconate 6-phosphate -> Glyceraldehyde 3-phosphate + Pyruvate  (cytoplasm)
   Genes: SCO0852 or B446_RS11985 or SCO3473 or SCO3495

2. transaldolase, EC 2.2.1.2
   Glyceraldehyde 3-phosphate + Sedoheptulose 7-phosphate <-> D-Erythrose 4-phosphate + D-Fructose 6-phosphate  (cytoplasm)
   Genes: (B446_RS30520 or B446_RS10005) or (B446_RS30520 or B446_RS10005)

3. Sedoheptulose 1,7-bisphosphate D-glyceraldehyde-3-phosphate-lyase, EC 4.1.2, 4.1.2.13
   Sedoheptulose 1,7-bisphosphate <-> Dihydroxyacetone phosphate + D-Erythrose 4-phosphate  (cytoplasm)
   Genes: B446_RS20085

4. transketolase, EC 2.2.1.1
   D-Erythrose 4-phosphate + D-Xylulose 5-phosphate <-> D-Fructose 6-phosphate + Glyceraldehyde 3-phosphate  (cytoplasm)
   Genes: (B446_RS10000 or B446_RS30525) or (B446_RS29995 or B446_RS30525) or (B446_RS10000 or B446_RS30525)

5. transketolase, EC 2.2.1.1
   alpha-D-Ribose 5-phosphate + D-Xylulose 5-phosphate <-> Glyceraldehyde 3-phosphate + Sedoheptulose 7-phosphate  (cytoplasm)
   Genes: (B446_RS10000 or B446_RS30525) or (B446_RS29995 or B446_RS30525) or (B446_RS10000 or B446_RS30525)

6. phosphofructokinase (s7p), EC 2.7.1, 2.7.1.11
   ATP + Sedoheptulose 7-phosphate -> ADP + H+ + Sedoheptulose 1,7-bisphosphate  (cytoplasm)
   Genes: (B446_RS25530 or B446_RS11065 or B446_RS06270) or (B446_RS25530 or B446_RS11065 or B446_RS06270) or (B446_RS25530 or B446_RS11065 or B446_RS06270)

7. glucose 6-phosphate dehydrogenase, EC 1.1.1.363, 1.1.1.49
   D-Glucose 6-phosphate + NADP+ -> 6-phospho-D-glucono-1,5-lactone + H+ + NADPH  (cytoplasm)
   Genes: (B446_RS30515 or B446_RS10010) or (B446_RS30515 or B446_RS10010)

8. 6-phosphogluconolactonase, EC 3.1.1.31
   6-phospho-D-glucono-1,5-lactone + H2O -> 6-Phospho-D-gluconate + H+  (cytoplasm)
   Genes: B446_RS10020

9. phosphogluconate dehydrogenase (NADP), EC 1.1.1.351, 1.1.1.44
   6-Phospho-D-gluconate + NADP+ -> CO2 + NADPH + D-Ribulose 5-phosphate  (cytoplasm)
   Genes: (B446_RS30500 or B446_RS31840 or B446_RS19245) or (B446_RS30500 or B446_RS31840 or B446_RS19245) or (B446_RS30500 or B446_RS31840 or B446_RS19245) Closed in the default model.

10. ribulose 5-phosphate 3-epimerase, EC 5.1.3.1
   D-Ribulose 5-phosphate <-> D-Xylulose 5-phosphate  (cytoplasm)
   Genes: B446_RS07520

11. ribose-5-phosphate isomerase, EC 5.3.1.6
   alpha-D-Ribose 5-phosphate <-> D-Ribulose 5-phosphate  (cytoplasm)
   Genes: SCO0579 or B446_RS04750 or B446_RS13895

12. phosphogluconate dehydrogenase (NAD)
   6-Phospho-D-gluconate + NAD+ -> CO2 + NADH + D-Ribulose 5-phosphate  (cytoplasm)
   Genes: (B446_RS30500 or B446_RS31840 or B446_RS19245) or (B446_RS30500 or B446_RS31840 or B446_RS19245) or (B446_RS30500 or B446_RS31840 or B446_RS19245)

Genes: SCO0852, B446_RS11985, SCO3473, SCO3495, B446_RS20085, B446_RS30515, B446_RS10010, B446_RS30500, B446_RS31840, B446_RS19245, B446_RS25530, B446_RS11065, B446_RS06270, B446_RS10020, B446_RS07520, SCO0579, B446_RS04750, B446_RS13895, B446_RS30520, B446_RS10005, B446_RS10000, B446_RS30525, B446_RS29995

Subsystem: Pentose phosphate pathway